# Acarbose and validamycin biosynthesis - Massilia sp. NR 4-1
KEGG pathway mnr00525
Organism: Massilia sp. NR 4-1 (Prokaryotes > Bacteria > Betaproteobacteria > Massilia)
Projected from a reference pathway through KEGG orthologs, so not all of it need apply to this organism.
Class: Metabolism > Biosynthesis of other secondary metabolites

## Reactions
D-Glucose 1-phosphate => dTDP-glucose. dTTP + D-Glucose 1-phosphate <=> Diphosphate + dTDP-glucose (R02328, EC 2.7.7.24). Catalysed by glucose-1-phosphate thymidylyltransferase: ACZ75_23145.
dTDP-glucose => dTDP-4-oxo-6-deoxy-D-glucose. dTDP-glucose <=> dTDP-4-oxo-6-deoxy-D-glucose + H2O (R06513, EC 4.2.1.46). Catalysed by dTDP-glucose 4,6-dehydratase: ACZ75_23140.
